Path2Models BMID000000141180: Glycosphingolipid biosynthesis - ganglio series
Organism: Spirochaeta coccoides (strain ATCC BAA-1237 / DSM 17374 / SPN1)
2 reactions and 1 gene.
The model assigns no subsystems; reactions are grouped by the KEGG pathway of their KEGG reaction, so a group may be only a fragment of its pathway. Arrows are two-way because the pipeline did not curate directions.

1. (N-Acetylneuraminyl)-galactosylglucosylceramide N-acetylgalactosaminyltransferase, EC 2.4.1.165, 2.4.1.92
   H(+) + UDP + beta-D-GalNAc-(1->4)-[alpha-Neu5Ac-(2->3)]-beta-D-Gal-(1->4)-beta-D-Glc-(1<->1')-Cer ⇌ UDP-N-acetyl-alpha-D-galactosamine + alpha-N-acetylneuraminyl-(2->3)-alpha-D-galactosyl-(1->4)-beta-D-glucosyl-(1<->1)-ceramide  (intracellular)
   Genes: Spico_0897
   KEGG R04584, R04615

2. N-Acetyl-D-galactosaminyl-(N-acetylneuraminyl)-D-galactosyl-D- glucosylceramide N-acetylhexosaminohydrolase, EC 3.2.1.52
   H2O + beta-D-GalNAc-(1->4)-[alpha-Neu5Ac-(2->3)]-beta-D-Gal-(1->4)-beta-D-Glc-(1<->1')-Cer ⇌ N-acetyl-D-galactosamine + alpha-N-acetylneuraminyl-(2->3)-alpha-D-galactosyl-(1->4)-beta-D-glucosyl-(1<->1)-ceramide  (intracellular)
   Genes: Spico_0897
   KEGG R04586, R06004